One subsystem of Lactobacillus paracasei subsp. paracasei CNCM I-4270 (Tjmoutinho/Lactobacillus), a genome-scale metabolic model of Lacticaseibacillus paracasei subsp. paracasei: 10 reactions and 13 genes.
The model file names no subsystems; reactions are grouped by the subsystem or pathway that their identifiers have in BiGG, VMH, KEGG or MetaCyc, so a group may be only a fragment of its pathway.

reaction | equation | compartment | EC | gene rule | PMID
Methylthioadenosine methylthioribohydrolase | H2O + 5-Methylthioadenosine ⇌ Adenine + 5-Methylthio-D-ribose | cytosol | 3.2.2.16, 3.2.2.9 | 1256202_._3_._peg_._524 and 1256202_._3_._peg_._524 | -
S-Adenosyl-L-homocysteine homocysteinylribohydrolase | H2O + S-Adenosyl-homocysteine ⇌ Adenine + S-Ribosylhomocysteine | cytosol | 3.2.2.9 | 1256202_._3_._peg_._524 and 1256202_._3_._peg_._524 | -
3-Mercaptolactate:NAD+ oxidoreductase | NAD + 3-Mercaptolactate ⇌ NADH + H+ + Mercaptopyruvate | cytosol | 1.1.1.27 | 1256202_._3_._peg_._1708 or 1256202_._3_._peg_._1775 or 1256202_._3_._peg_._1850 or 1256202_._3_._peg_._589 | -
S-Adenosyl-L-homocysteine hydrolase | H2O + S-Adenosyl-homocysteine ⇌ Homocysteine + Adenosine | cytosol | 3.3.1.1 | 1256202_._3_._peg_._2969 | -
5-Methyltetrahydropteroyltri-L-glutamate:L-homocysteine S-methyltransferase | Homocysteine + 5-Methyltetrahydropteroyltri-L-glutamate ⇌ L-Methionine + Tetrahydropteroyltri-L-glutamate | cytosol | 2.1.1.14 | 1256202_._3_._peg_._2884 | -
ATP:L-methionine S-adenosyltransferase | H2O + ATP + L-Methionine → Phosphate + PPi + S-Adenosyl-L-methionine + H+ | cytosol | 2.5.1.6 | 1256202_._3_._peg_._763 | -
5-Methyltetrahydrofolate:L-homocysteine S-methyltransferase | Homocysteine + 5-Methyltetrahydrofolate → L-Methionine + Tetrahydrofolate | cytosol | 2.1.1.13 | - | -
Succinyl-CoA:L-homoserine O-succinyltransferase | Succinyl-CoA + L-Homoserine → CoA + O-Succinyl-L-homoserine | cytosol | 2.3.1.46 | 1256202_._3_._peg_._2152 | -
O3-acetyl-L-serine:hydrogen-sulfide 2-amino-2-carboxyethyltransferase | H2S + O-Acetyl-L-serine → Acetate + L-Cysteine | cytosol | 2.5.1.47, 2.5.1.65 | 1256202_._3_._peg_._2150 or 1256202_._3_._peg_._2151 | -
L-Cysteine hydrogen-sulfide-lyase (deaminating; pyruvate-forming) | H2O + L-Cysteine → NH3 + Pyruvate + H+ + H2S | cytosol | 4.1.99.1, 4.4.1.1, 4.4.1.28 | 1256202_._3_._peg_._1995 or 1256202_._3_._peg_._1141 | -

Subsystem: Cysteine and methionine metabolism